Cysteine Metabolism in an organism or community that the file does not name
Subsystem of CP012831 (sDiegoMart/coralme), a genome-scale metabolic model of an organism or community that the file does not name. It holds 10 reactions and 15 genes.
The model file names no subsystems; reactions are grouped by the subsystem or pathway that their identifiers have in BiGG, VMH, KEGG or MetaCyc, so a group may be only a fragment of its pathway.

reaction | equation | compartment | EC | gene rule | PMID
Adenylyl-sulfate kinase | ATP + Adenosine 5'-phosphosulfate -> ADP + H+ + 3'-Phosphoadenylyl sulfate | cytosol | 2.7.1.25, 2.7.7.4 | G_PA14_57720 [AO356_16665] and G_PA14_57710 [AO356_16670] | -
Phosphoadenylyl-sulfate reductase (thioredoxin) | 3'-Phosphoadenylyl sulfate + Reduced thioredoxin -> 2 H+ + Adenosine 3',5'-bisphosphate + Sulfite + Oxidized thioredoxin | cytosol | 1.8.4.8 | (G_PA14_41840 [AO356_20830] and G_PA14_11340 [AO356_14910]) or (G_PA14_41840 [AO356_20830] and G_PA14_69200 [AO356_12930]) | -
3',5'-bisphosphate nucleotidase | H2O + Adenosine 3',5'-bisphosphate -> Phosphate + AMP | cytosol | 3.1.3.7, 3.1.3.97 | G_PA14_68370 [AO356_10075] | -
Sulfite reductase (NADPH2) | 5 H+ + 3 NADPH + Sulfite -> 3 H2O + 3 NADP+ + Hydrogen sulfide | cytosol | 1.8.1.2 | G_PA14_40770 [AO356_00555] or G_PA14_40770 [AO356_00555] or G_PA14_58560 [AO356_07315] | -
Cysteine synthase | O-Acetyl-L-serine + Hydrogen sulfide -> H+ + L-Cysteine + Acetate | cytosol | 2.5.1.47, 2.5.1.65 | G_PA14_29110 [AO356_04305] or G_PA14_52210 [AO356_19050] or G_PA14_50660 [AO356_05385] | -
Phosphoadenylyl-sulfate reductase (glutaredoxin) | 3'-Phosphoadenylyl sulfate + Glutaredoxin (reduced) -> 2 H+ + Adenosine 3',5'-bisphosphate + Sulfite + Glutaredoxin (oxidized) | cytosol | 1.8.4.8 | G_PA14_41840 [AO356_20830] and G_PA14_67740 [AO356_09760] | -
Alanyl aminopeptidase (cys-gly) | H2O + Cys-Gly -> L-Cysteine + Glycine | cytosol | 3.4.11.1, 3.4.11.2, 3.4.11.23, 3.4.13.-, 3.4.13.18 | G_PA14_24270 [AO356_24560] or G_PA14_14470 [AO356_17470] | -
Serine O-acetyltransferase | Acetyl-CoA + L-Serine <-> CoA + O-Acetyl-L-serine | cytosol | 2.3.1.30 | G_PA14_14700 [AO356_06655] | -
O-acetyl-L-serine sulfhydrylase | O-Acetyl-L-serine + Thiosulfate -> Acetate + S-Sulfo-L-cysteine | cytosol | 2.5.1.47 | G_PA14_52210 [AO356_19050] | -
S-sulfo-L-cysteine sulfite lyase | S-Sulfo-L-cysteine + 2 Reduced glutathione -> H+ + Sulfite + L-Cysteine + Oxidized glutathione | cytosol | - | - | -